AGORA2 Lactobacillus gasseri 224 1: Urea cycle
Organism: Lactobacillus gasseri 224 1
4 reactions.
Reactions are grouped by the subsystem they have in other AGORA2 strains.

1. Arginase (ARGN), EC 3.5.3.1
   L-arginine + H2O => Ornithine + Urea  (cytoplasm)
   Rhea 20572; KEGG R00551; MetaNetX MNXR95945

2. Ornithine Decarboxylase (ORNDC), EC 4.1.1.17
   H+ + Ornithine => CO2 + Putrescine  (cytoplasm)
   Rhea 22967; KEGG R00670; MetaNetX MNXR102209

3. Spermidine Synthase (SPMS), EC 2.5.1.16
   S-Adenosylmethioninamine + Putrescine => 5-Methylthioadenosine + H+ + Spermidine  (cytoplasm)
   KEGG R01920; MetaNetX MNXR95860

4. L-Glutamate 5-Semialdehyde Dehydratase (Spontaneous) (G5SADs)
   L-Glutamate 5-semialdehyde => 1-Pyrroline-5-carboxylate + H2O + H+  (cytoplasm)
   Rhea 28237; KEGG R03314; MetaNetX MNXR99897